# Metabolic pathways - Brucella suis ZW046 (part 4 of 7)
KEGG pathway bsg01100
Organism: Brucella suis ZW046 (Prokaryotes > Bacteria > Alphaproteobacteria > Brucella)
Derived from the reference map by orthology, which does not show that the pathway is active here.

## Leucine degradation, leucine => acetoacetate + acetyl-CoA (module M00036, partly present)
2) 4-Methyl-2-oxopentanoate + Enzyme N6-(lipoyl)lysine => [Dihydrolipoyllysine-residue (2-methylpropanoyl)transferase] S-(3-methylbutanoyl)dihydrolipoyllysine. 4-Methyl-2-oxopentanoate + Thiamin diphosphate <=> 3-Methyl-1-hydroxybutyl-ThPP + CO2 (R07601, EC 1.2.4.4). Catalysed by 2-oxoisovalerate dehydrogenase E1 component subunit alpha: IY72_13210; 2-oxoisovalerate dehydrogenase E1 component subunit beta: IY72_13215; 2-oxoisovalerate dehydrogenase E1 component: IY72_17185. Then: 3-Methyl-1-hydroxybutyl-ThPP + Enzyme N6-(lipoyl)lysine <=> [Dihydrolipoyllysine-residue (2-methylpropanoyl)transferase] S-(3-methylbutanoyl)dihydrolipoyllysine + Thiamin diphosphate (R07602, EC 1.2.4.4). Catalysed by 2-oxoisovalerate dehydrogenase E1 component subunit alpha: IY72_13210; 2-oxoisovalerate dehydrogenase E1 component subunit beta: IY72_13215; 2-oxoisovalerate dehydrogenase E1 component: IY72_17185.
3) [Dihydrolipoyllysine-residue (2-methylpropanoyl)transferase] S-(3-methylbutanoyl)dihydrolipoyllysine <=> 3-Methylbutanoyl-CoA + Enzyme N6-(dihydrolipoyl)lysine. 3-Methylbutanoyl-CoA + Enzyme N6-(dihydrolipoyl)lysine <=> CoA + [Dihydrolipoyllysine-residue (2-methylpropanoyl)transferase] S-(3-methylbutanoyl)dihydrolipoyllysine (R04097, EC 2.3.1.168). Catalysed by 2-oxoisovalerate dehydrogenase E2 component (dihydrolipoyl transacylase): IY72_13220.
4) Enzyme N6-(dihydrolipoyl)lysine <=> Enzyme N6-(lipoyl)lysine. Reaction R07618 (IY72_05340, IY72_09155, IY72_13225), as in step 6 of module M00009.
5) From the product of step 3: 3-Methylbutanoyl-CoA <=> 3-Methylcrotonyl-CoA. 3-Methylbutanoyl-CoA + FAD <=> 3-Methylcrotonyl-CoA + FADH2 (R04095, EC 1.3.8.4, 1.3.8.7). Catalysed by acyl-CoA dehydrogenase: IY72_14960; isovaleryl-CoA dehydrogenase: IY72_10840.
6) 3-Methylcrotonyl-CoA <=> 3-Methylglutaconyl-CoA. ATP + 3-Methylcrotonyl-CoA + HCO3- <=> ADP + Orthophosphate + 3-Methylglutaconyl-CoA (R04138, EC 6.4.1.4). Catalysed by 3-methylcrotonyl-CoA carboxylase alpha subunit: IY72_10830; 3-methylcrotonyl-CoA carboxylase beta subunit: IY72_10835.
7) 3-Methylglutaconyl-CoA <=> (S)-3-Hydroxy-3-methylglutaryl-CoA. (S)-3-Hydroxy-3-methylglutaryl-CoA <=> 3-Methylglutaconyl-CoA + H2O (R02085, EC 4.2.1.18). Catalysed by methylglutaconyl-CoA hydratase: IY72_10815.
8) (S)-3-Hydroxy-3-methylglutaryl-CoA <=> Acetoacetate. (S)-3-Hydroxy-3-methylglutaryl-CoA <=> Acetyl-CoA + Acetoacetate (R01360, EC 4.1.3.4). Catalysed by hydroxymethylglutaryl-CoA lyase: IY72_10825.

## Methionine biosynthesis, aspartate => homoserine => methionine (module M00017, partly present)
1) L-Aspartate <=> 4-Phospho-L-aspartate. Reaction R00480 (IY72_08930), as in step 1 of module M00016.
2) 4-Phospho-L-aspartate <=> L-Aspartate 4-semialdehyde. Reaction R02291 (IY72_15370), as in step 2 of module M00016.
3) L-Aspartate 4-semialdehyde <=> L-Homoserine. Reaction R01773 (IY72_06045), as in step 3 of module M00018. Alternatively: Reaction R01775 (IY72_06045), as in step 3 of module M00018.
4) L-Homoserine <=> O-Succinyl-L-homoserine. Succinyl-CoA + L-Homoserine <=> CoA + O-Succinyl-L-homoserine (R01777, EC 2.3.1.46). Catalysed by homoserine O-succinyltransferase/O-acetyltransferase: IY72_13050.
5) O-Succinyl-L-homoserine <=> L-Cystathionine. Reaction R03260. No gene is listed for this step.
6) From the product of step 3: L-Homoserine <=> O-Phospho-L-homoserine. Reaction R01771 (IY72_02155), as in step 4 of module M00018.
7) O-Phospho-L-homoserine <=> L-Cystathionine. Reaction R13363. No gene is listed for this step.
8) L-Cystathionine <=> L-Homocysteine. L-Cystathionine + H2O <=> L-Homocysteine + Ammonia + Pyruvate (R01286, EC 4.4.1.13). Catalysed by cysteine-S-conjugate beta-lyase: IY72_03455.
9) L-Homocysteine <=> L-Methionine. 5-Methyltetrahydrofolate + L-Homocysteine <=> Tetrahydrofolate + L-Methionine (R00946, EC 2.1.1.13). Catalysed by 5-methyltetrahydrofolate--homocysteine methyltransferase: IY72_00785.

## Pimeloyl-ACP biosynthesis, BioC-BioH pathway, malonyl-ACP => pimeloyl-ACP (module M00572, partly present)
1) Malonyl-[acyl-carrier protein] <=> Malonyl-[acp] methyl ester. Reaction R09543. No gene is listed for this step.
2) Malonyl-[acp] methyl ester <=> 3-Ketoglutaryl-[acp] methyl ester. Malonyl-[acp] methyl ester + Malonyl-[acyl-carrier protein] <=> 3-Ketoglutaryl-[acp] methyl ester + CO2 + Acyl-carrier protein (R10115, EC 2.3.1.179, 2.3.1.41). Catalysed by 3-oxoacyl-[acyl-carrier-protein] synthase I: IY72_10675; 3-oxoacyl-[acyl-carrier-protein] synthase II: IY72_02075, IY72_03985, IY72_03990.
3) 3-Ketoglutaryl-[acp] methyl ester <=> 3-Hydroxyglutaryl-[acp] methyl ester. 3-Ketoglutaryl-[acp] methyl ester + NADPH + H+ <=> 3-Hydroxyglutaryl-[acp] methyl ester + NADP+ (R10116, EC 1.1.1.100). Catalysed by 3-oxoacyl-[acyl-carrier protein] reductase: IY72_02065, IY72_10060, IY72_12590, fabG, IY72_17175.
4) 3-Hydroxyglutaryl-[acp] methyl ester <=> Enoylglutaryl-[acp] methyl ester. 3-Hydroxyglutaryl-[acp] methyl ester <=> Enoylglutaryl-[acp] methyl ester + H2O (R10117, EC 4.2.1.59). Catalysed by 3-hydroxyacyl-[acyl-carrier-protein] dehydratase: IY72_05460.
5) Enoylglutaryl-[acp] methyl ester <=> Glutaryl-[acp] methyl ester. Enoylglutaryl-[acp] methyl ester + NADPH + H+ <=> Glutaryl-[acp] methyl ester + NADP+ (R10118, EC 1.3.1.10). Catalysed by enoyl-[acyl-carrier protein] reductase I: IY72_01880, IY72_10670.
6) Glutaryl-[acp] methyl ester <=> 3-Ketopimeloyl-[acp] methyl ester. Glutaryl-[acp] methyl ester + Malonyl-[acyl-carrier protein] <=> 3-Ketopimeloyl-[acp] methyl ester + CO2 + Acyl-carrier protein (R10119, EC 2.3.1.179, 2.3.1.41). Catalysed by 3-oxoacyl-[acyl-carrier-protein] synthase I: IY72_10675; 3-oxoacyl-[acyl-carrier-protein] synthase II: IY72_02075, IY72_03985, IY72_03990.
7) 3-Ketopimeloyl-[acp] methyl ester <=> 3-Hydroxypimeloyl-[acp] methyl ester. 3-Ketopimeloyl-[acp] methyl ester + NADPH + H+ <=> 3-Hydroxypimeloyl-[acp] methyl ester + NADP+ (R10120, EC 1.1.1.100). Catalysed by 3-oxoacyl-[acyl-carrier protein] reductase: IY72_02065, IY72_10060, IY72_12590, fabG, IY72_17175.
8) 3-Hydroxypimeloyl-[acp] methyl ester <=> Enoylpimeloyl-[acp] methyl ester. 3-Hydroxypimeloyl-[acp] methyl ester <=> Enoylpimeloyl-[acp] methyl ester + H2O (R10121, EC 4.2.1.59). Catalysed by 3-hydroxyacyl-[acyl-carrier-protein] dehydratase: IY72_05460.
9) Enoylpimeloyl-[acp] methyl ester <=> Pimeloyl-[acyl-carrier protein] methyl ester. Enoylpimeloyl-[acp] methyl ester + NADPH + H+ <=> Pimeloyl-[acyl-carrier protein] methyl ester + NADP+ (R10122, EC 1.3.1.10). Catalysed by enoyl-[acyl-carrier protein] reductase I: IY72_01880, IY72_10670.
10) Pimeloyl-[acyl-carrier protein] methyl ester <=> Pimeloyl-[acyl-carrier protein]. Reaction R09725. No gene is listed for this step.

## C5 isoprenoid biosynthesis, non-mevalonate pathway (module M00096, partly present)
1) D-Glyceraldehyde 3-phosphate + Pyruvate <=> 1-Deoxy-D-xylulose 5-phosphate. Pyruvate + D-Glyceraldehyde 3-phosphate <=> 1-Deoxy-D-xylulose 5-phosphate + CO2 (R05636, EC 2.2.1.7). Catalysed by 1-deoxy-D-xylulose-5-phosphate synthase: IY72_01955.
2) 1-Deoxy-D-xylulose 5-phosphate <=> 2-C-Methyl-D-erythritol 4-phosphate. Reaction R05688. No gene is listed for this step.
3) 2-C-Methyl-D-erythritol 4-phosphate <=> 4-(Cytidine 5'-diphospho)-2-C-methyl-D-erythritol. 2-C-Methyl-D-erythritol 4-phosphate + CTP <=> 4-(Cytidine 5'-diphospho)-2-C-methyl-D-erythritol + Diphosphate (R05633, EC 2.7.7.60). Catalysed by 2-C-methyl-D-erythritol 4-phosphate cytidylyltransferase / 2-C-methyl-D-erythritol 2,4-cyclodiphosphate synthase: ispDF (IY72_05310).
4) 4-(Cytidine 5'-diphospho)-2-C-methyl-D-erythritol <=> 2-Phospho-4-(cytidine 5'-diphospho)-2-C-methyl-D-erythritol. 4-(Cytidine 5'-diphospho)-2-C-methyl-D-erythritol + ATP <=> 2-Phospho-4-(cytidine 5'-diphospho)-2-C-methyl-D-erythritol + ADP (R05634, EC 2.7.1.148). Catalysed by 4-diphosphocytidyl-2-C-methyl-D-erythritol kinase: IY72_01755.
5) 2-Phospho-4-(cytidine 5'-diphospho)-2-C-methyl-D-erythritol <=> 2-C-Methyl-D-erythritol 2,4-cyclodiphosphate. 2-Phospho-4-(cytidine 5'-diphospho)-2-C-methyl-D-erythritol <=> 2-C-Methyl-D-erythritol 2,4-cyclodiphosphate + CMP (R05637, EC 4.6.1.12). Catalysed by 2-C-methyl-D-erythritol 4-phosphate cytidylyltransferase / 2-C-methyl-D-erythritol 2,4-cyclodiphosphate synthase: ispDF.
6) 2-C-Methyl-D-erythritol 2,4-cyclodiphosphate <=> 1-Hydroxy-2-methyl-2-butenyl 4-diphosphate. 2-C-Methyl-D-erythritol 2,4-cyclodiphosphate + 2 Reduced ferredoxin <=> 1-Hydroxy-2-methyl-2-butenyl 4-diphosphate + H2O + 2 Oxidized ferredoxin (R08689, EC 1.17.7.1). Catalysed by (E)-4-hydroxy-3-methylbut-2-enyl-diphosphate synthase: ispG (IY72_08490), ispG (IY72_14130). Alternatively: 1-Hydroxy-2-methyl-2-butenyl 4-diphosphate + H2O + Oxidized flavodoxin <=> 2-C-Methyl-D-erythritol 2,4-cyclodiphosphate + Reduced flavodoxin (R10859, EC 1.17.7.3). Catalysed by (E)-4-hydroxy-3-methylbut-2-enyl-diphosphate synthase: ispG.
7) 1-Hydroxy-2-methyl-2-butenyl 4-diphosphate <=> Isopentenyl diphosphate. 1-Hydroxy-2-methyl-2-butenyl 4-diphosphate + 2 Reduced ferredoxin + 2 H+ <=> Isopentenyl diphosphate + 2 Oxidized ferredoxin + H2O (R05884, EC 1.17.7.4). Catalysed by 4-hydroxy-3-methylbut-2-en-1-yl diphosphate reductase: IY72_02150.
8) Isopentenyl diphosphate <=> Dimethylallyl diphosphate. Reaction R01123. No gene is listed for this step.

## De novo pyrimidine biosynthesis, glutamine (+ PRPP) => UMP (module M00051, partly present)
1) L-Glutamine <=> Carbamoyl phosphate. 2 ATP + L-Glutamine + HCO3- + H2O <=> 2 ADP + Orthophosphate + L-Glutamate + Carbamoyl phosphate (R00575, EC 6.3.5.5). Catalysed by carbamoyl-phosphate synthase large subunit: IY72_07065; carbamoyl-phosphate synthase small subunit: IY72_07045.
2) Carbamoyl phosphate <=> N-Carbamoyl-L-aspartate. Carbamoyl phosphate + L-Aspartate <=> Orthophosphate + N-Carbamoyl-L-aspartate (R01397, EC 2.1.3.2). Catalysed by aspartate carbamoyltransferase catalytic subunit: pyrB (IY72_13610).
3) N-Carbamoyl-L-aspartate <=> (S)-Dihydroorotate. (S)-Dihydroorotate + H2O <=> N-Carbamoyl-L-aspartate (R01993, EC 3.5.2.3). Catalysed by dihydroorotase: IY72_03115, IY72_13615.
4) (S)-Dihydroorotate <=> Orotate. (S)-Dihydroorotate + Quinone <=> Orotate + Hydroquinone (R01868, EC 1.3.5.2). Catalysed by dihydroorotate dehydrogenase: IY72_01390.
5) Orotate + 5-Phospho-alpha-D-ribose 1-diphosphate <=> Orotidine 5'-phosphate. Orotidine 5'-phosphate + Diphosphate <=> Orotate + 5-Phospho-alpha-D-ribose 1-diphosphate (R01870, EC 2.4.2.10). Catalysed by orotate phosphoribosyltransferase: IY72_03040.
6) Orotidine 5'-phosphate <=> UMP. Orotidine 5'-phosphate <=> UMP + CO2 (R00965, EC 4.1.1.23). Catalysed by orotidine-5'-phosphate decarboxylase: IY72_10480.

## Ubiquinone biosynthesis, prokaryotes, chorismate (+ polyprenyl-PP) => ubiquinol (module M00117, partly present)
1) Chorismate <=> 4-Hydroxybenzoate. Reaction R01302. No gene is listed for this step.
2) 4-Hydroxybenzoate + all-trans-Polyprenyl diphosphate <=> 4-Hydroxy-3-polyprenylbenzoate. all-trans-Polyprenyl diphosphate + 4-Hydroxybenzoate <=> 4-Hydroxy-3-polyprenylbenzoate + Diphosphate (R05000, EC 2.5.1.39). Catalysed by 4-hydroxybenzoate polyprenyltransferase: ubiA (IY72_01860).
3) 4-Hydroxy-3-polyprenylbenzoate <=> 2-Polyprenylphenol. Reaction R04985. No gene is listed for this step.
4) 2-Polyprenylphenol <=> 2-Polyprenyl-6-hydroxyphenol. Reaction R08768. No gene is listed for this step.
5) 2-Polyprenyl-6-hydroxyphenol <=> 2-Polyprenyl-6-methoxyphenol. 2-Polyprenyl-6-hydroxyphenol + S-Adenosyl-L-methionine <=> 2-Polyprenyl-6-methoxyphenol + S-Adenosyl-L-homocysteine (R08769, EC 2.1.1.222). Catalysed by 2-polyprenyl-6-hydroxyphenyl methylase / 3-demethylubiquinone-9 3-methyltransferase: IY72_08935.
6) 2-Polyprenyl-6-methoxyphenol <=> 2-Methoxy-6-all-trans-polyprenyl-1,4-benzoquinol. 2-Polyprenyl-6-methoxyphenol + Oxygen <=> 2-Methoxy-6-all-trans-polyprenyl-1,4-benzoquinol + H2O (R12658, EC 1.14.13.-). Catalysed by 2-octaprenyl-6-methoxyphenol hydroxylase: IY72_09055, IY72_13470.
7) 2-Methoxy-6-all-trans-polyprenyl-1,4-benzoquinol <=> 5-Methoxy-2-methyl-3-(all-trans-polyprenyl)benzene-1,4-diol. S-Adenosyl-L-methionine + 2-Methoxy-6-all-trans-polyprenyl-1,4-benzoquinol <=> S-Adenosyl-L-homocysteine + 5-Methoxy-2-methyl-3-(all-trans-polyprenyl)benzene-1,4-diol (R09737, EC 2.1.1.201). Catalysed by demethylmenaquinone methyltransferase / 2-methoxy-6-polyprenyl-1,4-benzoquinol methylase: IY72_16265.
8) 5-Methoxy-2-methyl-3-(all-trans-polyprenyl)benzene-1,4-diol <=> 3-Demethylubiquinol. Reaction R12067. No gene is listed for this step.
9) 3-Demethylubiquinol <=> Ubiquinol. S-Adenosyl-L-methionine + 3-Demethylubiquinol <=> S-Adenosyl-L-homocysteine + Ubiquinol (R12657, EC 2.1.1.64). Catalysed by 2-polyprenyl-6-hydroxyphenyl methylase / 3-demethylubiquinone-9 3-methyltransferase: IY72_08935.

## Pyridoxal phosphate biosynthesis, erythrose-4P => pyridoxal-P (module M00124, partly present)
1) D-Erythrose 4-phosphate <=> 4-Phospho-D-erythronate. Reaction R01825. No gene is listed for this step.
2) 4-Phospho-D-erythronate <=> 2-Oxo-3-hydroxy-4-phosphobutanoate. Reaction R04210. No gene is listed for this step.
3) 2-Oxo-3-hydroxy-4-phosphobutanoate <=> O-Phospho-4-hydroxy-L-threonine. O-Phospho-4-hydroxy-L-threonine + 2-Oxoglutarate <=> 2-Oxo-3-hydroxy-4-phosphobutanoate + L-Glutamate (R05085, EC 2.6.1.52). Catalysed by phosphoserine aminotransferase: IY72_08090.
4) O-Phospho-4-hydroxy-L-threonine <=> 2-Amino-3-oxo-4-phosphonooxybutyrate. O-Phospho-4-hydroxy-L-threonine + NAD+ <=> 2-Amino-3-oxo-4-phosphonooxybutyrate + NADH + H+ (R05681, EC 1.1.1.262). Catalysed by 4-hydroxythreonine-4-phosphate dehydrogenase: IY72_03180.
5) 2-Amino-3-oxo-4-phosphonooxybutyrate <=> 3-Amino-2-oxopropyl phosphate. 2-Amino-3-oxo-4-phosphonooxybutyrate <=> 3-Amino-2-oxopropyl phosphate + CO2 (R07406, EC 1.1.1.262). Catalysed by 4-hydroxythreonine-4-phosphate dehydrogenase: IY72_03180.
6) 3-Amino-2-oxopropyl phosphate <=> Pyridoxine phosphate. 3-Amino-2-oxopropyl phosphate + 1-Deoxy-D-xylulose 5-phosphate <=> Pyridoxine phosphate + Orthophosphate + 2 H2O (R05838, EC 2.6.99.2). Catalysed by pyridoxine 5-phosphate synthase: IY72_06575.
7) Pyridoxine phosphate <=> Pyridoxal phosphate. Pyridoxine phosphate + Oxygen <=> Hydrogen peroxide + Pyridoxal phosphate (R00278, EC 1.4.3.5). Catalysed by pyridoxamine 5'-phosphate oxidase: IY72_01865.

## Betaine degradation, bacteria, betaine => pyruvate (module M00975, partly present)
1) Betaine <=> N,N-Dimethylglycine. Betaine + NADH + H+ + Oxygen <=> N,N-Dimethylglycine + NAD+ + Formaldehyde + H2O (R13016, EC 1.14.13.251). Catalysed by glycine betaine monooxygenase A: IY72_06935; glycine betaine monooxygenase B: IY72_06940.
2) N,N-Dimethylglycine <=> Sarcosine. Reaction R01564 or R01565 or R13028. No gene is listed for this step.
3) Sarcosine <=> Glycine. Sarcosine + H2O + Oxygen <=> Glycine + Formaldehyde + Hydrogen peroxide (R00610, EC 1.5.3.1). Catalysed by sarcosine oxidase, subunit alpha: IY72_00985; sarcosine oxidase, subunit beta: IY72_00975; sarcosine oxidase, subunit delta: IY72_00980; sarcosine oxidase, subunit gamma: IY72_00990. Alternatively: Sarcosine + Tetrahydrofolate + Oxygen <=> Glycine + 5,10-Methylenetetrahydrofolate + Hydrogen peroxide (R12967, EC 1.5.3.24). Catalysed by sarcosine oxidase, subunit alpha: IY72_00985; sarcosine oxidase, subunit beta: IY72_00975; sarcosine oxidase, subunit delta: IY72_00980; sarcosine oxidase, subunit gamma: IY72_00990.
4) Glycine <=> L-Serine. 5,10-Methylenetetrahydrofolate + Glycine + H2O <=> Tetrahydrofolate + L-Serine (R00945, EC 2.1.2.1). Catalysed by glycine hydroxymethyltransferase: glyA (IY72_03560).
5) L-Serine <=> Pyruvate. L-Serine <=> Pyruvate + Ammonia (R00220, EC 4.3.1.17, 4.3.1.19). Catalysed by L-serine dehydratase: IY72_05565; threonine dehydratase: IY72_04955.

## Denitrification, nitrate => nitrogen (module M00529, partly present)
1) Nitrate <=> Nitrite. Reaction R00798. No gene is listed for this step.
2) Nitrite <=> Nitric oxide. Nitric oxide + H2O + Ferricytochrome c <=> Nitrite + Ferrocytochrome c + H+ (R00783, EC 1.7.2.1). Catalysed by nitrite reductase (NO-forming): IY72_11905. Alternatively: Nitric oxide + H2O + Oxidized azurin <=> Nitrite + Reduced azurin + H+ (R00785, EC 1.7.2.1). Catalysed by nitrite reductase (NO-forming): IY72_11905.
3) Nitric oxide <=> Nitrous oxide. 2 Nitric oxide + 2 Ferrocytochrome c + 2 H+ <=> Nitrous oxide + 2 Ferricytochrome c + H2O (R00294, EC 1.7.2.5). Catalysed by nitric oxide reductase subunit C: IY72_11850; nitric oxide reductase subunit B: IY72_11855.
4) Nitrous oxide <=> Nitrogen. Nitrogen + 2 Ferricytochrome c + H2O <=> Nitrous oxide + 2 Ferrocytochrome c + 2 H+ (R02804, EC 1.7.2.4). Catalysed by nitrous-oxide reductase: IY72_11975.

## Galactonate degradation, De Ley-Doudoroff pathway, galactonate => glycerate-3P (module M00552, partly present)
1) D-Galactonate <=> 2-Dehydro-3-deoxy-D-galactonate. Reaction R03033. No gene is listed for this step.
2) 2-Dehydro-3-deoxy-D-galactonate <=> 2-Dehydro-3-deoxy-6-phospho-D-galactonate. ATP + 2-Dehydro-3-deoxy-D-galactonate <=> ADP + 2-Dehydro-3-deoxy-6-phospho-D-galactonate (R03387, EC 2.7.1.58). Catalysed by 2-dehydro-3-deoxygalactonokinase: IY72_15640.
3) 2-Dehydro-3-deoxy-6-phospho-D-galactonate <=> D-Glyceraldehyde 3-phosphate. 2-Dehydro-3-deoxy-6-phospho-D-galactonate <=> Pyruvate + D-Glyceraldehyde 3-phosphate (R01064, EC 4.1.2.21). Catalysed by 2-dehydro-3-deoxyphosphogalactonate aldolase: IY72_15635.
4) D-Glyceraldehyde 3-phosphate <=> 3-Phospho-D-glyceroyl phosphate. Reaction R01061 (gapA), as in step 5 of module M00003.
5) 3-Phospho-D-glyceroyl phosphate <=> 3-Phospho-D-glycerate. Reaction R01512 (pgk), as in step 4 of module M00003.

## Phenylalanine biosynthesis, chorismate => phenylpyruvate => phenylalanine (module M00024, partly present)
1) Chorismate <=> Prephenate (R01715, EC 5.4.99.5). Catalysed by chorismate mutase: IY72_08710, IY72_14355.
2) Prephenate <=> Phenylpyruvate. Prephenate <=> Phenylpyruvate + H2O + CO2 (R01373, EC 4.2.1.51). Catalysed by prephenate dehydratase: IY72_00070.
3) Phenylpyruvate <=> L-Phenylalanine. L-Phenylalanine + 2-Oxoglutarate <=> Phenylpyruvate + L-Glutamate (R00694, EC 2.6.1.1, 2.6.1.9). Catalysed by aspartate aminotransferase: IY72_07090; histidinol-phosphate aminotransferase: IY72_02960, IY72_09485.

## GABA (gamma-Aminobutyrate) shunt (module M00027, partly present)
1) L-Glutamate <=> 4-Aminobutanoate. Reaction R00261. No gene is listed for this step.
2) 4-Aminobutanoate <=> Succinate semialdehyde. 4-Aminobutanoate + Pyruvate <=> Succinate semialdehyde + L-Alanine (R10178, EC 2.6.1.96). Catalysed by 4-aminobutyrate---pyruvate transaminase: IY72_00795.
3) Succinate semialdehyde <=> Succinate. Succinate semialdehyde + NAD+ + H2O <=> Succinate + NADH + H+ (R00713, EC 1.2.1.16). Catalysed by succinate-semialdehyde dehydrogenase / glutarate-semialdehyde dehydrogenase: IY72_07510, gabD (IY72_07865), IY72_12605, IY72_16370. Alternatively: Succinate semialdehyde + NADP+ + H2O <=> Succinate + NADPH + H+ (R00714, EC 1.2.1.16, 1.2.1.79). Catalysed by succinate-semialdehyde dehydrogenase / glutarate-semialdehyde dehydrogenase: IY72_07510, gabD, IY72_12605, IY72_16370.

## GABA biosynthesis, prokaryotes, putrescine => GABA (module M00136, partly present)
1) Putrescine <=> gamma-L-Glutamylputrescine. Reaction R07414. No gene is listed for this step.
2) gamma-L-Glutamylputrescine <=> gamma-Glutamyl-gamma-aminobutyraldehyde. gamma-L-Glutamylputrescine + H2O + Oxygen <=> gamma-Glutamyl-gamma-aminobutyraldehyde + Ammonia + Hydrogen peroxide (R07415, EC 1.4.3.-). Catalysed by gamma-glutamylputrescine oxidase: IY72_14805.
3) gamma-Glutamyl-gamma-aminobutyraldehyde <=> 4-(L-gamma-Glutamylamino)butanoate. gamma-Glutamyl-gamma-aminobutyraldehyde + NAD+ + H2O <=> 4-(L-gamma-Glutamylamino)butanoate + NADH + H+ (R07417, EC 1.2.1.99). Catalysed by 4-(gamma-glutamylamino)butanal dehydrogenase: IY72_16875. Alternatively: gamma-Glutamyl-gamma-aminobutyraldehyde + NADP+ + H2O <=> 4-(L-gamma-Glutamylamino)butanoate + NADPH + H+ (R07418, EC 1.2.1.99). Catalysed by 4-(gamma-glutamylamino)butanal dehydrogenase: IY72_16875.
4) 4-(L-gamma-Glutamylamino)butanoate <=> 4-Aminobutanoate. Reaction R07419. No gene is listed for this step.

## CMP-KDO biosynthesis, ribulose-5P => CMP-KDO (module M00063, partly present)
1) D-Ribulose 5-phosphate <=> D-Arabinose 5-phosphate. D-Arabinose 5-phosphate <=> D-Ribulose 5-phosphate (R01530, EC 5.3.1.13). Catalysed by arabinose-5-phosphate isomerase: IY72_11010.
2) D-Arabinose 5-phosphate <=> 3-Deoxy-D-manno-octulosonate 8-phosphate. 3-Deoxy-D-manno-octulosonate 8-phosphate + Orthophosphate <=> Phosphoenolpyruvate + D-Arabinose 5-phosphate + H2O (R03254, EC 2.5.1.55). Catalysed by 2-dehydro-3-deoxyphosphooctonate aldolase (KDO 8-P synthase): IY72_05375.
3) 3-Deoxy-D-manno-octulosonate 8-phosphate <=> 3-Deoxy-D-manno-octulosonate. Reaction R03350. No gene is listed for this step.
4) 3-Deoxy-D-manno-octulosonate <=> CMP-3-deoxy-D-manno-octulosonate. CTP + 3-Deoxy-D-manno-octulosonate <=> Diphosphate + CMP-3-deoxy-D-manno-octulosonate (R03351, EC 2.7.7.38). Catalysed by 3-deoxy-manno-octulosonate cytidylyltransferase (CMP-KDO synthetase): IY72_00075.

## C1-unit interconversion, prokaryotes (module M00140, partly present)
1) Tetrahydrofolate <=> 5,10-Methylenetetrahydrofolate. Reaction R00945 (glyA), as in step 4 of module M00975.
2) 5,10-Methylenetetrahydrofolate <=> 5,10-Methenyltetrahydrofolate. 5,10-Methylenetetrahydrofolate + NADP+ <=> 5,10-Methenyltetrahydrofolate + NADPH (R01220, EC 1.5.1.5). Catalysed by methylenetetrahydrofolate dehydrogenase (NADP+) / methenyltetrahydrofolate cyclohydrolase: IY72_14865.
3) 5,10-Methenyltetrahydrofolate <=> 10-Formyltetrahydrofolate. 5,10-Methenyltetrahydrofolate + H2O <=> 10-Formyltetrahydrofolate + H+ (R01655, EC 3.5.4.9). Catalysed by methylenetetrahydrofolate dehydrogenase (NADP+) / methenyltetrahydrofolate cyclohydrolase: IY72_14865.
4) 10-Formyltetrahydrofolate <=> Tetrahydrofolate. Reaction R00943. No gene is listed for this step.

## Propanoyl-CoA metabolism, propanoyl-CoA => succinyl-CoA (module M00741, partly present)
1) Propanoyl-CoA <=> (S)-Methylmalonyl-CoA. ATP + Propanoyl-CoA + HCO3- <=> ADP + Orthophosphate + (S)-Methylmalonyl-CoA (R01859, EC 6.4.1.3). Catalysed by propionyl-CoA carboxylase alpha subunit: IY72_05635.
2) (S)-Methylmalonyl-CoA <=> (R)-Methylmalonyl-CoA. (R)-Methylmalonyl-CoA <=> (S)-Methylmalonyl-CoA (R02765, EC 5.1.99.1). Catalysed by methylmalonyl-CoA/ethylmalonyl-CoA epimerase: IY72_03830.
3) (R)-Methylmalonyl-CoA <=> Succinyl-CoA (R00833, EC 5.4.99.2). Catalysed by methylmalonyl-CoA mutase: IY72_05640.

## Isoleucine biosynthesis, pyruvate => 2-oxobutanoate (module M00535, partly present)
1) Pyruvate <=> (R)-2-Methylmalate. Reaction R07399. No gene is listed for this step.
2) (R)-2-Methylmalate <=> 2-Methylmaleate. (R)-2-Methylmalate <=> 2-Methylmaleate + H2O (R03896, EC 4.2.1.35). Catalysed by 3-isopropylmalate/(R)-2-methylmalate dehydratase large subunit: IY72_09090; 3-isopropylmalate/(R)-2-methylmalate dehydratase small subunit: IY72_15350.
3) 2-Methylmaleate <=> D-erythro-3-Methylmalate. 2-Methylmaleate + H2O <=> D-erythro-3-Methylmalate (R03898, EC 4.2.1.35). Catalysed by 3-isopropylmalate/(R)-2-methylmalate dehydratase large subunit: IY72_09090; 3-isopropylmalate/(R)-2-methylmalate dehydratase small subunit: IY72_15350.
4) D-erythro-3-Methylmalate <=> 2-Oxobutanoate. 2-Oxobutanoate + CO2 + NADH + H+ <=> D-erythro-3-Methylmalate + NAD+ (R00994, EC 1.1.1.85). Catalysed by 3-isopropylmalate dehydrogenase: IY72_15390.

## Hydroxyproline degradation, trans-4-hydroxy-L-proline => 2-oxoglutarate (module M00948, partly present)
1) Hydroxyproline <=> cis-4-Hydroxy-D-proline (R03296, EC 5.1.1.8). Catalysed by 4-hydroxyproline epimerase: IY72_08545, IY72_14185.
2) cis-4-Hydroxy-D-proline <=> 1-Pyrroline-4-hydroxy-2-carboxylate. Reaction R11428. No gene is listed for this step.
3) 1-Pyrroline-4-hydroxy-2-carboxylate <=> 2,5-Dioxopentanoate. 1-Pyrroline-4-hydroxy-2-carboxylate + H2O <=> 2,5-Dioxopentanoate + Ammonia (R02280, EC 3.5.4.22). Catalysed by 1-pyrroline-4-hydroxy-2-carboxylate deaminase: IY72_11810.
4) 2,5-Dioxopentanoate <=> 2-Oxoglutarate. 2,5-Dioxopentanoate + NADP+ + H2O <=> 2-Oxoglutarate + NADPH + H+ (R00264, EC 1.2.1.3). Catalysed by aldehyde dehydrogenase (NAD+): IY72_13945, IY72_16020.

## Pantothenate biosynthesis, 2-oxoisovalerate/spermine => pantothenate (module M00913, partly present)
1) 3-Methyl-2-oxobutanoic acid <=> 2-Dehydropantoate. 5,10-Methylenetetrahydrofolate + 3-Methyl-2-oxobutanoic acid + H2O <=> Tetrahydrofolate + 2-Dehydropantoate (R01226, EC 2.1.2.11). Catalysed by 3-methyl-2-oxobutanoate hydroxymethyltransferase: IY72_01475.
2) 2-Dehydropantoate <=> (R)-Pantoate. Reaction R02472. No gene is listed for this step.
3) New starting compound: Spermine <=> 3-Aminopropanal. Reaction R09076. No gene is listed for this step.
4) 3-Aminopropanal <=> beta-Alanine. 3-Aminopropanal + NAD+ + H2O <=> beta-Alanine + NADH + H+ (R00904, EC 1.2.1.3). Catalysed by aldehyde dehydrogenase (NAD+): IY72_13945, IY72_16020.
5) (R)-Pantoate + beta-Alanine <=> Pantothenate. ATP + (R)-Pantoate + beta-Alanine <=> AMP + Diphosphate + Pantothenate (R02473, EC 6.3.2.1). Catalysed by pantoate--beta-alanine ligase: IY72_01470.

## Thiamine salvage pathway, HMP/HET => TMP (module M00899, partly present)
1) 5-(2-Hydroxyethyl)-4-methylthiazole <=> 4-Methyl-5-(2-phosphooxyethyl)thiazole. Reaction R04448. No gene is listed for this step.
2) New starting compound: 4-Amino-5-hydroxymethyl-2-methylpyrimidine <=> 4-Amino-2-methyl-5-(phosphooxymethyl)pyrimidine. ATP + 4-Amino-5-hydroxymethyl-2-methylpyrimidine <=> ADP + 4-Amino-2-methyl-5-(phosphooxymethyl)pyrimidine (R03471, EC 2.7.1.49). Catalysed by hydroxymethylpyrimidine/phosphomethylpyrimidine kinase: IY72_00920.
3) 4-Amino-2-methyl-5-(phosphooxymethyl)pyrimidine <=> 4-Amino-5-hydroxymethyl-2-methylpyrimidine diphosphate. ATP + 4-Amino-2-methyl-5-(phosphooxymethyl)pyrimidine <=> ADP + 4-Amino-5-hydroxymethyl-2-methylpyrimidine diphosphate (R04509, EC 2.7.4.7). Catalysed by hydroxymethylpyrimidine/phosphomethylpyrimidine kinase: IY72_00920.
4) 4-Amino-5-hydroxymethyl-2-methylpyrimidine diphosphate + 4-Methyl-5-(2-phosphooxyethyl)thiazole <=> Thiamin monophosphate. 4-Amino-5-hydroxymethyl-2-methylpyrimidine diphosphate + 4-Methyl-5-(2-phosphooxyethyl)thiazole <=> Diphosphate + Thiamin monophosphate (R03223, EC 2.5.1.3). Catalysed by thiamine-phosphate pyrophosphorylase: IY72_00900, IY72_08185.

## UDP-MurNAc biosynthesis, anhMurNAc => UDP-MurNAc (module M00996, partly present)
1) 1,6-Anhydro-N-acetyl-beta-muramate <=> N-Acetylmuramic acid 6-phosphate. ATP + 1,6-Anhydro-N-acetyl-beta-muramate + H2O <=> ADP + N-Acetylmuramic acid 6-phosphate (R12755, EC 2.7.1.170). Catalysed by anhydro-N-acetylmuramic acid kinase: IY72_04345.
2) N-Acetylmuramic acid 6-phosphate <=> N-Acetylmuramate. Reaction R11785. No gene is listed for this step.
3) N-Acetylmuramate <=> N-Acetylmuramic acid alpha-1-phosphate. N-Acetylmuramate + ATP <=> N-Acetylmuramic acid alpha-1-phosphate + ADP (R11024, EC 2.7.1.221). Catalysed by N-acetylmuramate 1-kinase: IY72_10330.
4) N-Acetylmuramic acid alpha-1-phosphate <=> UDP-N-acetylmuramate. N-Acetylmuramic acid alpha-1-phosphate + UTP <=> UDP-N-acetylmuramate + Diphosphate (R11025, EC 2.7.7.99). Catalysed by N-acetyl-alpha-D-muramate 1-phosphate uridylyltransferase: IY72_10335.

## C10-C20 isoprenoid biosynthesis, bacteria (module M00364, partly present)
1) Dimethylallyl diphosphate + Isopentenyl diphosphate <=> Geranyl diphosphate. Dimethylallyl diphosphate + Isopentenyl diphosphate <=> Diphosphate + Geranyl diphosphate (R01658, EC 2.5.1.1). Catalysed by farnesyl diphosphate synthase: IY72_08485, IY72_14125.
2) Geranyl diphosphate + Isopentenyl diphosphate <=> trans,trans-Farnesyl diphosphate. Geranyl diphosphate + Isopentenyl diphosphate <=> Diphosphate + trans,trans-Farnesyl diphosphate (R02003, EC 2.5.1.10). Catalysed by farnesyl diphosphate synthase: IY72_08485, IY72_14125.
3) trans,trans-Farnesyl diphosphate + Isopentenyl diphosphate <=> Geranylgeranyl diphosphate. Reaction R02061. No gene is listed for this step.

## Methionine degradation (module M00035, partly present)
1) L-Methionine <=> S-Adenosyl-L-methionine. Orthophosphate + Diphosphate + S-Adenosyl-L-methionine <=> ATP + L-Methionine + H2O (R00177, EC 2.5.1.6). Catalysed by S-adenosylmethionine synthetase: IY72_10615.
2) S-Adenosyl-L-methionine <=> S-Adenosyl-L-homocysteine. Reaction R04858. No gene is listed for this step.
3) S-Adenosyl-L-homocysteine <=> L-Homocysteine. S-Adenosyl-L-homocysteine + H2O <=> Adenosine + L-Homocysteine (R00192, EC 3.13.2.1). Catalysed by adenosylhomocysteinase: IY72_10320.
4) L-Serine + L-Homocysteine <=> L-Cystathionine. Reaction R01290. No gene is listed for this step.

## Galactose degradation, Leloir pathway, galactose => alpha-D-glucose-1P (module M00632, partly present)
1) D-Galactose <=> alpha-D-Galactose (R10619, EC 5.1.3.3). Catalysed by aldose 1-epimerase: IY72_04005.
2) alpha-D-Galactose <=> alpha-D-Galactose 1-phosphate. Reaction R01092. No gene is listed for this step.
3) alpha-D-Galactose 1-phosphate + UDP-glucose <=> UDP-alpha-D-galactose + D-Glucose 1-phosphate. Reaction R00955. No gene is listed for this step.
4) UDP-alpha-D-galactose <=> UDP-glucose. UDP-glucose <=> UDP-alpha-D-galactose (R00291, EC 5.1.3.2). Catalysed by UDP-glucose 4-epimerase: IY72_05035.

## dTDP-6-deoxy-L-Tal biosynthesis, Glc-1P => dTDP-6-deoxy-L-Tal (module M01022, partly present)
1) D-Glucose 1-phosphate <=> dTDP-glucose. Reaction R02328. No gene is listed for this step.
2) dTDP-glucose <=> dTDP-4-oxo-6-deoxy-D-glucose. dTDP-glucose <=> dTDP-4-oxo-6-deoxy-D-glucose + H2O (R06513, EC 4.2.1.46). Catalysed by dTDP-glucose 4,6-dehydratase: IY72_15220.
3) dTDP-4-oxo-6-deoxy-D-glucose <=> dTDP-4-dehydro-beta-L-rhamnose (R06514, EC 5.1.3.13). Catalysed by dTDP-4-dehydrorhamnose 3,5-epimerase: IY72_12810.
4) dTDP-4-dehydro-beta-L-rhamnose <=> dTDP-6-deoxy-beta-L-talose. Reaction R10190 or R02776. No gene is listed for this step.

## Further reactions
  3-Hydroxypropionyl-CoA <=> Propenoyl-CoA. 3-Hydroxypropionyl-CoA <=> Propenoyl-CoA + H2O (R03045, EC 4.2.1.17). Catalysed by enoyl-CoA hydratase: IY72_07565, IY72_09940, IY72_10735, IY72_11720, IY72_16425; 3-hydroxyacyl-CoA dehydrogenase / enoyl-CoA hydratase / 3-hydroxybutyryl-CoA epimerase: IY72_14930.
  Catechol <=> 2-Hydroxymuconate semialdehyde. Catechol + Oxygen <=> 2-Hydroxymuconate semialdehyde (R00816, EC 1.13.11.2). Catalysed by catechol 2,3-dioxygenase: IY72_03960.
  4-Methylcatechol <=> 2-Hydroxy-5-methyl-cis,cis-muconic semialdehyde. 4-Methylcatechol + Oxygen <=> 2-Hydroxy-5-methyl-cis,cis-muconic semialdehyde (R05295, EC 1.13.11.2). Catalysed by catechol 2,3-dioxygenase: IY72_03960.
  Pyruvate <=> Oxaloacetate. ATP + Pyruvate + HCO3- <=> ADP + Orthophosphate + Oxaloacetate (R00344, EC 6.4.1.1). Catalysed by pyruvate carboxylase: IY72_08505, IY72_14145.
  (2S)-Ethylmalonyl-CoA <=> (2R)-Ethylmalonyl-CoA (R09979, EC 5.1.99.1). Catalysed by methylmalonyl-CoA/ethylmalonyl-CoA epimerase: IY72_03830.
  2-Oxoglutarate <=> L-Glutamate. L-Glutamate + NADP+ + H2O <=> 2-Oxoglutarate + Ammonia + NADPH + H+ (R00248, EC 1.4.1.13, 1.4.1.4). Catalysed by glutamate dehydrogenase (NADP+): IY72_00970; glutamate synthase (NADPH) large chain: IY72_10910; glutamate synthase (NADPH) small chain: gltD (IY72_10915).
  5'-Methylthioadenosine <=> 5-Methylthio-D-ribose. 5'-Methylthioadenosine + H2O <=> Adenine + 5-Methylthio-D-ribose (R01401, EC 3.2.2.9). Catalysed by adenosylhomocysteine nucleosidase: IY72_12400.
  5'-Methylthioadenosine <=> S-Methyl-5-thio-D-ribose 1-phosphate. 5'-Methylthioadenosine + Orthophosphate <=> Adenine + S-Methyl-5-thio-D-ribose 1-phosphate (R01402, EC 2.4.2.28). Catalysed by purine-nucleoside/S-methyl-5'-thioadenosine phosphorylase / adenosine deaminase: IY72_07250.
  Geranylgeranyl diphosphate <=> Prephytoene diphosphate. 2 Geranylgeranyl diphosphate <=> Diphosphate + Prephytoene diphosphate (R02065, EC 2.5.1.32). Catalysed by 15-cis-phytoene synthase: IY72_04185, IY72_12155.
  Prephytoene diphosphate <=> 15-cis-Phytoene. Prephytoene diphosphate <=> Diphosphate + 15-cis-Phytoene (R04218, EC 2.5.1.32). Catalysed by 15-cis-phytoene synthase: IY72_04185, IY72_12155.
